One subsystem of Lactobacillus plantarum strain 80 (Tjmoutinho/Lactobacillus), a genome-scale metabolic model of Lactiplantibacillus plantarum: 8 reactions and 9 genes.
The model file names no subsystems; reactions are grouped by the subsystem or pathway that their identifiers have in BiGG, VMH, KEGG or MetaCyc, so a group may be only a fragment of its pathway.

1. Nicotinamide amidohydrolase, EC 3.5.1.19, 3.5.1.4
   H2O + Nicotinamide → NH3 + Niacin  (cytosol)
   Genes: 1590_._157_._peg_._722

2. Nicotinate D-ribonucleotide:diphosphate phosphoribosyltransferase, EC 2.4.2.11
   PPi + Nicotinate ribonucleotide ⇌ PRPP + Niacin  (cytosol)
   Genes: 1590_._157_._peg_._2523 or 1590_._157_._peg_._587

3. Nicotinate-nucleotide:pyrophosphate phosphoribosyltransferase (carboxylating), EC 2.4.2.19
   H+ + PRPP + Quinolinate → CO2 + PPi + Nicotinate ribonucleotide  (cytosol)
   Genes: 1590_._157_._peg_._65

4. ATP:nicotinamide-nucleotide adenylyltransferase, EC 2.7.7.1, 2.7.7.18
   ATP + Nicotinate ribonucleotide ⇌ PPi + Deamido-NAD  (cytosol)
   Genes: 1590_._157_._peg_._1348 or 1590_._157_._peg_._1348

5. deamido-NAD+:ammonia ligase (AMP-forming), EC 6.3.1.5, 6.3.5.1
   ATP + NH3 + Deamido-NAD → NAD + PPi + AMP + 2 H+  (cytosol)
   Genes: 1590_._157_._peg_._2524

6. ATP:N-ribosylnicotinamide 5'-phosphotransferase, EC 2.7.1.22
   ATP + N-Ribosylnicotinamide ⇌ ADP + H+ + Nicotinamide ribonucleotide  (cytosol)
   Genes: 1590_._157_._peg_._2233 or 1590_._157_._peg_._312

7. ATP:nicotinamide-nucleotide adenylyltransferase, EC 2.7.7.1, 2.7.7.18
   ATP + Nicotinamide ribonucleotide ⇌ NAD + PPi  (cytosol)
   Genes: 1590_._157_._peg_._1348

8. ATP:NAD+ 2'-phosphotransferase, EC 2.7.1.23
   ATP + NAD ⇌ NADP + ADP + H+  (cytosol)
   Genes: 1590_._157_._peg_._1049

Subsystem: Nicotinate and nicotinamide metabolism